One subsystem of SRR9220528.asm1 (Gibbons-Lab/2021_microbiome_course_data), a genome-scale metabolic model of an organism or community that the file does not name: 14 reactions and 8 genes.
The model file names no subsystems; reactions are grouped by the subsystem or pathway that their identifiers have in BiGG, VMH, KEGG or MetaCyc, so a group may be only a fragment of its pathway.

reaction | equation | compartment | EC | gene rule | PMID
3  nucleotidase  3  AMP | 3 AMP + H2O <=> Adenosine + Phosphate | cytosol | 3.1.3.6 | k141_11_267 | -
3  nucleotidase  3  UMP | 3 UMP + H2O <=> Phosphate + Uridine | cytosol | 3.1.3.6 | k141_11_267 | -
3  nucleotidase  3  cMP | 3 CMP + H2O <=> Cytidine + Phosphate | cytosol | 3.1.3.6 | k141_11_267 | -
3  nucleotidase  guanosine 3  phosphate | Guanosine 3 phosphate + H2O <=> Guanosine + Phosphate | cytosol | 3.1.3.6 | k141_11_267 | -
Deoxycytidine kinase | ATP + Deoxycytidine => ADP + DCMP + H+ | cytosol | 2.7.1.145, 2.7.1.213, 2.7.1.74 | k141_5_8 | -
Deoxyinosine kinase | ATP + Deoxyinosine => ADP + DIMP C10H12N4O7P + H+ | cytosol | - | k141_5_61 | -
NAD kinase  GTP | GTP + NAD+ => GDP + H+ + NADP+ | cytosol | 2.7.1.23 | k141_37_45 | -
NAD kinase  dATP | DATP + NAD+ => DADP + H+ + NADP+ | cytosol | 2.7.1.23 | k141_37_45 | -
NAD kinase  dGTP | DGTP + NAD+ => DGDP + H+ + NADP+ | cytosol | 2.7.1.23 | k141_37_45 | -
NAD kinase  dCTP | DCTP + NAD+ => DCDP + H+ + NADP+ | cytosol | 2.7.1.23 | k141_37_45 | -
NAD kinase  dTTP | DTTP + NAD+ => DTDP + H+ + NADP+ | cytosol | 2.7.1.23 | k141_37_45 | -
Phosphoribosylformylglycinamidine synthase | ATP + N2-Formyl-N1-(5-phospho-D-ribosyl)glycinamide + L-Glutamine + H2O => ADP + 2-(Formamido)-N1-(5-phospho-D-ribosyl)acetamidine + L-Glutamate + 2 H+ + Phosphate | cytosol | 6.3.5.3 | k141_57_35 and k141_57_36 and k141_57_37 | -
Phosphoribosylaminoimidazole synthetase | ATP + 2-(Formamido)-N1-(5-phospho-D-ribosyl)acetamidine => ADP + 5-amino-1-(5-phospho-D-ribosyl)imidazole + H+ + Phosphate | cytosol | 6.3.3.1 | k141_57_39 | -
Uricase | 2 H2O + O2 + Urate => Allantoin + CO2 + Hydrogen peroxide | cytosol | 1.7.3.3 | - | -

Genes: k141_11_267, k141_5_8, k141_5_61, k141_37_45, k141_57_39, k141_57_35, k141_57_36, k141_57_37

Subsystem: Nucleotides and nucleic acids